NT5025 (franciscozorrilla/melanie_screen_GEMs): Transport, extracellular
Organism: an organism or community that the file does not name
45 reactions and 26 genes.
The model file names no subsystems; reactions are grouped by the subsystem or pathway that their identifiers have in BiGG, VMH, KEGG or MetaCyc, so a group may be only a fragment of its pathway.

1. Acetoacetate transport via proton symport
   Acetoacetate [extracellular space] + H+ [extracellular space] <=> Acetoacetate [cytosol] + H+ [cytosol]
   Genes: NZ_CP022122_1_1947

2. Acetaldehyde reversible transport
   Acetaldehyde [extracellular space] <=> Acetaldehyde [cytosol]
   Genes: none (spontaneous)

3. N-acetyl-D-mannosamine transport via PTS
   Phosphoenolpyruvate [cytosol] + N-Acetyl-D-mannosamine [extracellular space] => N-Acetyl-D-mannosamine 6-phosphate [cytosol] + Pyruvate [cytosol]
   Genes: NZ_CP022122_1_1435 and NZ_CP022122_1_1438 and NZ_CP022122_1_199 and NZ_CP022122_1_200

4. N-acetylneuraminate proton symport
   N-Acetylneuraminate [extracellular space] + H+ [extracellular space] => N-Acetylneuraminate [cytosol] + H+ [cytosol]

5. L alanine reversible transport via proton symport
   L-Alanine [extracellular space] + H+ [extracellular space] <=> L-Alanine [cytosol] + H+ [cytosol]
   Genes: NZ_CP022122_1_1721 or NZ_CP022122_1_590

6. L arganine reversible transport via proton symport
   L-Arginine [extracellular space] + H+ [extracellular space] => L-Arginine [cytosol] + H+ [cytosol]
   Genes: NZ_CP022122_1_1556

7. ARGtiDF
   L-Arginine [extracellular space] <=> L-Arginine [cytosol]
   Genes: NZ_CP022122_1_1556

8. Butyrate transport via proton symport, reversible
   Butyrate (n-C4:0) [extracellular space] + H+ [extracellular space] <=> Butyrate (n-C4:0) [cytosol] + H+ [cytosol]
   Genes: NZ_CP022122_1_1947

9. Benzoate transport (diffusion)
   Benzoate [extracellular space] <=> Benzoate [cytosol]
   Genes: none (spontaneous)

10. Lysine/Cadaverine antiporter
   1,5-Diaminopentane [cytosol] + H+ [extracellular space] + L-Lysine [extracellular space] => H+ [cytosol] + L-Lysine [cytosol] + 1,5-Diaminopentane [extracellular space]

11. LYStiDF
   L-Lysine [extracellular space] <=> L-Lysine [cytosol]
   Genes: NZ_CP022122_1_1556

12. Choline transport via proton symport
   Choline [extracellular space] + H+ [extracellular space] <=> Choline [cytosol] + H+ [cytosol]

13. Citrate transport via sodium symport
   Citrate [extracellular space] + Sodium [extracellular space] => Citrate [cytosol] + Sodium [cytosol]
   Genes: NZ_CP022122_1_610

14. CO2 transporter via diffusion
   CO2 [extracellular space] <=> CO2 [cytosol]
   Genes: none (spontaneous)

15. Deoxyribose transport via ABC system
   ATP [cytosol] + H2O [cytosol] + Deoxyribose [extracellular space] => ADP [cytosol] + H+ [cytosol] + Phosphate [cytosol] + Deoxyribose [cytosol]
   Genes: NZ_CP022122_1_1987

16. Fructose transport via PEP:Pyr PTS (f6p generating)
   Phosphoenolpyruvate [cytosol] + D-Fructose [extracellular space] => D-Fructose 6-phosphate [cytosol] + Pyruvate [cytosol]
   Genes: NZ_CP022122_1_1435 and NZ_CP022122_1_1438 and NZ_CP022122_1_199 and NZ_CP022122_1_200

17. Glyceraldehyde facilitated diffusion
   D-Glyceraldehyde [extracellular space] <=> D-Glyceraldehyde [cytosol]
   Genes: NZ_CP022122_1_1927

18. Glycerol transport via channel
   Glycerol [cytosol] <=> Glycerol [extracellular space]
   Genes: NZ_CP022122_1_1927

19. Glutathione transport
   Reduced glutathione [extracellular space] => Reduced glutathione [cytosol]

20. Guanine reversible transport via proton symport
   Guanine [extracellular space] + H+ [extracellular space] => Guanine [cytosol] + H+ [cytosol]
   Genes: NZ_CP022122_1_810

21. H2O transport via diffusion
   H2O [extracellular space] <=> H2O [cytosol]
   Genes: none (spontaneous)

22. H2St
   Hydrogen sulfide [extracellular space] <=> Hydrogen sulfide [cytosol]
   Genes: none (spontaneous)

23. Hypoxanthine reversible transport via proton symport
   H+ [extracellular space] + Hypoxanthine [extracellular space] => H+ [cytosol] + Hypoxanthine [cytosol]
   Genes: NZ_CP022122_1_810

24. L-idonate transport via proton symport, reversible, EC 3.6.3
   H+ [extracellular space] + L-Idonate [extracellular space] <=> H+ [cytosol] + L-Idonate [cytosol]
   Genes: NZ_CP022122_1_1827

25. Potassium reversible transport  via proton symport
   H+ [extracellular space] + Potassium [extracellular space] => H+ [cytosol] + Potassium [cytosol]
   Genes: NZ_CP022122_1_1069 or NZ_CP022122_1_157 or NZ_CP022122_1_158

26. Maltopentaose transport via ABC system
   ATP [cytosol] + H2O [cytosol] + Maltopentaose [extracellular space] => ADP [cytosol] + H+ [cytosol] + Maltopentaose [cytosol] + Phosphate [cytosol]
   Genes: NZ_CP022122_1_1744

27. Maltotetraose transport via ABC system, EC 3.6.3
   ATP [cytosol] + H2O [cytosol] + Maltotetraose [extracellular space] => ADP [cytosol] + H+ [cytosol] + Maltotetraose [cytosol] + Phosphate [cytosol]
   Genes: NZ_CP022122_1_1744

28. Nicotinic acid transport
   Nicotinate [extracellular space] => Nicotinate [cytosol]

29. Sodium proton antiporter  HNA is 11
   Sodium [cytosol] + H+ [extracellular space] => H+ [cytosol] + Sodium [extracellular space]
   Genes: NZ_CP022122_1_565 or NZ_CP022122_1_573 or NZ_CP022122_1_6

30. Sodium proton antiporter (H:NA is 1.5)
   2 Sodium [cytosol] + 3 H+ [extracellular space] => 3 H+ [cytosol] + 2 Sodium [extracellular space]
   Genes: NZ_CP022122_1_585

31. Ammonia reversible transport
   Ammonium [extracellular space] <=> Ammonium [cytosol]
   Genes: none (spontaneous)

32. NO transport (diffusion)
   Nitric oxide [extracellular space] <=> Nitric oxide [cytosol]

33. O2 transport  diffusion
   O2 [extracellular space] <=> O2 [cytosol]
   Genes: none (spontaneous)

34. Pantothenate sodium symporter
   Sodium [extracellular space] + (R)-Pantothenate [extracellular space] <=> Sodium [cytosol] + (R)-Pantothenate [cytosol]
   Genes: NZ_CP022122_1_1381

35. L proline reversible transport via proton symport
   H+ [extracellular space] + L-Proline [extracellular space] <=> H+ [cytosol] + L-Proline [cytosol]
   Genes: NZ_CP022122_1_242

36. Na+/Proline-L symporter
   Sodium [extracellular space] + L-Proline [extracellular space] => Sodium [cytosol] + L-Proline [cytosol]
   Genes: NZ_CP022122_1_242

37. Pyridoxine transport via diffusion
   Pyridoxine [extracellular space] <=> Pyridoxine [cytosol]

38. L-serine via sodium symport
   Sodium [extracellular space] + L-Serine [extracellular space] => Sodium [cytosol] + L-Serine [cytosol]
   Genes: NZ_CP022122_1_422

39. Spermidine transport out via proton antiport
   Spermidine [cytosol] + H+ [extracellular space] => H+ [cytosol] + Spermidine [extracellular space]

40. Succinate transport via proton symport
   H+ [extracellular space] + Succinate [extracellular space] <=> H+ [cytosol] + Succinate [cytosol]
   Genes: NZ_CP022122_1_1462

41. L-threonine  via sodium symport
   Sodium [extracellular space] + L-Threonine [extracellular space] => Sodium [cytosol] + L-Threonine [cytosol]
   Genes: NZ_CP022122_1_422

42. Uracil transport via facilated diffusion
   Uracil [extracellular space] <=> Uracil [cytosol]
   Genes: NZ_CP022122_1_1180

43. Urea transport via facilitate diffusion
   Urea [extracellular space] <=> Urea [cytosol]
   Genes: NZ_CP022122_1_1927

44. Ornithine transport via diffusion
   Ornithine [extracellular space] <=> Ornithine [cytosol]
   Genes: NZ_CP022122_1_1556

45. Putrescine/ornithine antiporter
   Ornithine [cytosol] + Putrescine [extracellular space] <=> Putrescine [cytosol] + Ornithine [extracellular space]